beta-Alanine metabolism - Leclercia sp. LSNIH3
KEGG pathway leh00410
Organism: Leclercia sp. LSNIH3 (Prokaryotes > Bacteria > Enterobacteria > Leclercia)
Derived from the reference map by orthology, which does not show that the pathway is active here.
Class: Metabolism > Metabolism of other amino acids

[Reactions]
- Propenoyl-CoA <=> 3-Hydroxypropionyl-CoA. 3-Hydroxypropionyl-CoA <=> Propenoyl-CoA + H2O (R03045, EC 4.2.1.17). Catalysed by enoyl-CoA hydratase: C3F35_22330; 3-hydroxyacyl-CoA dehydrogenase / enoyl-CoA hydratase / 3-hydroxybutyryl-CoA epimerase: fadJ (C3F35_18745); 3-hydroxyacyl-CoA dehydrogenase / enoyl-CoA hydratase / 3-hydroxybutyryl-CoA epimerase / enoyl-CoA isomerase: fadB (C3F35_12915).
- beta-Alanine <=> 3-Oxopropanoate. beta-Alanine + 2-Oxoglutarate <=> 3-Oxopropanoate + L-Glutamate (R00908, EC 2.6.1.19). Catalysed by 4-aminobutyrate aminotransferase / (S)-3-amino-2-methylpropionate transaminase / 5-aminovalerate transaminase: C3F35_09150.
- beta-Alanine => Pantothenate. ATP + (R)-Pantoate + beta-Alanine <=> AMP + Diphosphate + Pantothenate (R02473, EC 6.3.2.1). Catalysed by pantoate--beta-alanine ligase: C3F35_07810.
- L-Aspartate => beta-Alanine. L-Aspartate <=> beta-Alanine + CO2 (R00489, EC 4.1.1.11). Catalysed by aspartate 1-decarboxylase: panD (C3F35_07815).
- 3-Ureidopropionate <=> beta-Alanine. 3-Ureidopropionate + H2O <=> beta-Alanine + CO2 + Ammonia (R00905, EC 3.5.1.6). Catalysed by beta-ureidopropionase / N-carbamoyl-L-amino-acid hydrolase: C3F35_00185.
- 3-Aminopropanal => beta-Alanine. 3-Aminopropanal + NAD+ + H2O <=> beta-Alanine + NADH + H+ (R00904, EC 1.2.1.3). Catalysed by aldehyde dehydrogenase (NAD+): C3F35_08955.
- 4-Aminobutyraldehyde => 4-Aminobutanoate. 4-Aminobutyraldehyde + NAD+ + H2O <=> 4-Aminobutanoate + NADH + H+ (R02549, EC 1.2.1.19, 1.2.1.3). Catalysed by aldehyde dehydrogenase (NAD+): C3F35_08955; aminobutyraldehyde dehydrogenase: patD (C3F35_09125), patD (C3F35_22970).
- 1,3-Diaminopropane => 3-Aminopropanal. 1,3-Diaminopropane + Oxygen + H2O <=> 3-Aminopropanal + Ammonia + Hydrogen peroxide (R03139, EC 1.4.3.21). Catalysed by primary-amine oxidase: C3F35_22295.
